A KEGG organism pathway
Organism: Anopheles arabiensis (Eukaryotes > Animals > Insects > Diptera)
Derived from the reference map by orthology, which does not show that the pathway is active here.

## Reaction sequence 1
(1) beta-D-Glucose 6-phosphate => D-Glucono-1,5-lactone 6-phosphate. beta-D-Glucose 6-phosphate + NADP+ <=> D-Glucono-1,5-lactone 6-phosphate + NADPH + H+ (R02736, EC 1.1.1.363, 1.1.1.49). Catalysed by glucose-6-phosphate 1-dehydrogenase: Zw (120904296). Alternatively: beta-D-Glucose 6-phosphate + NAD+ <=> D-Glucono-1,5-lactone 6-phosphate + NADH + H+ (R10907, EC 1.1.1.363). Catalysed by glucose-6-phosphate 1-dehydrogenase: Zw.
(2) D-Glucono-1,5-lactone 6-phosphate => 6-Phospho-D-gluconate. D-Glucono-1,5-lactone 6-phosphate + H2O <=> 6-Phospho-D-gluconate (R02035, EC 3.1.1.31). Catalysed by 6-phosphogluconolactonase: 120901520.
(3) 6-Phospho-D-gluconate => D-Ribulose 5-phosphate. 6-Phospho-D-gluconate + NADP+ <=> D-Ribulose 5-phosphate + CO2 + NADPH + H+ (R01528, EC 1.1.1.44). Catalysed by 6-phosphogluconate dehydrogenase: Pgd (120906537). Alternatively: 6-Phospho-D-gluconate + NAD+ <=> D-Ribulose 5-phosphate + CO2 + NADH + H+ (R10221, EC 1.1.1.343). Catalysed by 6-phosphogluconate dehydrogenase: Pgd.
(4) D-Ribulose 5-phosphate <=> D-Xylulose 5-phosphate (R01529, EC 5.1.3.1). Catalysed by ribulose-phosphate 3-epimerase: Rpe (120893423).
(5) From the product of step 3: D-Ribulose 5-phosphate <=> D-Ribose 5-phosphate. D-Ribose 5-phosphate <=> D-Ribulose 5-phosphate (R01056, EC 5.3.1.6). Catalysed by ribose 5-phosphate isomerase A: Rpi (120899997).
(6) D-Ribose 5-phosphate + D-Xylulose 5-phosphate <=> Sedoheptulose 7-phosphate + D-Glyceraldehyde 3-phosphate. Sedoheptulose 7-phosphate + D-Glyceraldehyde 3-phosphate <=> D-Ribose 5-phosphate + D-Xylulose 5-phosphate (R01641, EC 2.2.1.1). Catalysed by transketolase: 120900195.
(7) Sedoheptulose 7-phosphate + D-Glyceraldehyde 3-phosphate <=> D-Erythrose 4-phosphate + D-Fructose 6-phosphate (R08575, EC 2.2.1.2). Catalysed by transaldolase: Taldo (120900618).
(8) D-Erythrose 4-phosphate + D-Xylulose 5-phosphate <=> D-Fructose 6-phosphate + D-Glyceraldehyde 3-phosphate. D-Fructose 6-phosphate + D-Glyceraldehyde 3-phosphate <=> D-Erythrose 4-phosphate + D-Xylulose 5-phosphate (R01067, EC 2.2.1.1). Catalysed by transketolase: 120900195.
(9) D-Fructose 6-phosphate <=> alpha-D-Glucose 6-phosphate. alpha-D-Glucose 6-phosphate <=> D-Fructose 6-phosphate (R13199, EC 5.3.1.9). Catalysed by glucose-6-phosphate isomerase: Pgi (120902093).
(10) alpha-D-Glucose 6-phosphate <=> beta-D-Glucose 6-phosphate (R02739, EC 5.3.1.9). Catalysed by glucose-6-phosphate isomerase: Pgi.

## Reaction sequence 2
(1) alpha-D-Glucose => alpha-D-Glucose 6-phosphate. ATP + alpha-D-Glucose <=> ADP + alpha-D-Glucose 6-phosphate (R01786, EC 2.7.1.1). Catalysed by hexokinase: Hex-A (120905053). Alternatively: alpha-D-Glucose + ADP <=> alpha-D-Glucose 6-phosphate + AMP (R09085, EC 2.7.1.147). Catalysed by ADP-dependent glucokinase: 120893506.
(2) alpha-D-Glucose 6-phosphate <=> D-Fructose 6-phosphate. Reaction R13199 (Pgi), as in step 9 of reaction sequence 1.
(3) D-Fructose 6-phosphate => D-Fructose 1,6-bisphosphate. ATP + D-Fructose 6-phosphate <=> ADP + D-Fructose 1,6-bisphosphate (R00756, EC 2.7.1.11). Catalysed by 6-phosphofructokinase 1: Pfk (120894739).
(4) D-Fructose 1,6-bisphosphate <=> Glycerone phosphate + D-Glyceraldehyde 3-phosphate (R01068, EC 4.1.2.13). Catalysed by fructose-bisphosphate aldolase, class I: Ald1 (120906875).
(5) Glycerone phosphate <=> D-Glyceraldehyde 3-phosphate. D-Glyceraldehyde 3-phosphate <=> Glycerone phosphate (R01015, EC 5.3.1.1). Catalysed by triosephosphate isomerase (TIM): Tpi (120894380).
(6) D-Glyceraldehyde 3-phosphate <=> 3-Phospho-D-glyceroyl phosphate. D-Glyceraldehyde 3-phosphate + Orthophosphate + NAD+ <=> 3-Phospho-D-glyceroyl phosphate + NADH + H+ (R01061, EC 1.2.1.12). Catalysed by glyceraldehyde 3-phosphate dehydrogenase (phosphorylating): 120900628.
(7) 3-Phospho-D-glyceroyl phosphate <=> 3-Phospho-D-glycerate. ATP + 3-Phospho-D-glycerate <=> ADP + 3-Phospho-D-glyceroyl phosphate (R01512, EC 2.7.2.3). Catalysed by phosphoglycerate kinase: Pgk (120903020).
(8) 3-Phospho-D-glycerate <=> 2-Phospho-D-glycerate. 2-Phospho-D-glycerate <=> 3-Phospho-D-glycerate (R01518, EC 5.4.2.11). Catalysed by 2,3-bisphosphoglycerate-dependent phosphoglycerate mutase: 120898300, 120908495.
(9) 2-Phospho-D-glycerate <=> Phosphoenolpyruvate. 2-Phospho-D-glycerate <=> Phosphoenolpyruvate + H2O (R00658, EC 4.2.1.11). Catalysed by enolase 1/2/3: Eno (120903868).
(10) Phosphoenolpyruvate => Pyruvate. ATP + Pyruvate <=> ADP + Phosphoenolpyruvate (R00200, EC 2.7.1.40). Catalysed by pyruvate kinase: 120898832, 120901748.

## Reaction sequence 3
(1) Acetyl-CoA + Oxaloacetate <=> Citrate. Citrate + CoA <=> Acetyl-CoA + H2O + Oxaloacetate (R00351, EC 2.3.3.1). Catalysed by citrate synthase: kdn (120899661).
(2) Citrate => Isocitrate. Citrate <=> cis-Aconitate + H2O (R01325, EC 4.2.1.3). Catalysed by aconitate hydratase: 120895203, 120900833. Then: Isocitrate <=> cis-Aconitate + H2O (R01900, EC 4.2.1.3). Catalysed by aconitate hydratase: 120895203, 120900833. Alternatively: Citrate <=> Isocitrate (R01324, EC 4.2.1.3). Catalysed by aconitate hydratase: 120895203, 120900833.
(3) Isocitrate => 2-Oxoglutarate. Isocitrate + NADP+ <=> Oxalosuccinate + NADPH + H+ (R01899, EC 1.1.1.42). Catalysed by isocitrate dehydrogenase: 120897465, 120900072. Then: Oxalosuccinate <=> 2-Oxoglutarate + CO2 (R00268, EC 1.1.1.42). Catalysed by isocitrate dehydrogenase: 120897465, 120900072. Alternatively: Isocitrate + NADP+ <=> 2-Oxoglutarate + CO2 + NADPH + H+ (R00267, EC 1.1.1.42). Catalysed by isocitrate dehydrogenase: 120897465, 120900072. Alternatively: Isocitrate + NAD+ <=> 2-Oxoglutarate + CO2 + NADH + H+ (R00709, EC 1.1.1.41). Catalysed by isocitrate dehydrogenase (NAD+): Idh3a (120894020), Idh3b (120899982), Idh3g (120907948).
(4) 2-Oxoglutarate + Enzyme N6-(lipoyl)lysine => [Dihydrolipoyllysine-residue succinyltransferase] S-succinyldihydrolipoyllysine. 2-Oxoglutarate + Thiamin diphosphate <=> 3-Carboxy-1-hydroxypropyl-ThPP + CO2 (R00621, EC 1.2.4.2). Catalysed by 2-oxoglutarate dehydrogenase E1 component: 120895189. Then: 3-Carboxy-1-hydroxypropyl-ThPP + Enzyme N6-(lipoyl)lysine <=> [Dihydrolipoyllysine-residue succinyltransferase] S-succinyldihydrolipoyllysine + Thiamin diphosphate (R03316, EC 1.2.4.2). Catalysed by 2-oxoglutarate dehydrogenase E1 component: 120895189. Alternatively: 2-Oxoglutarate + Enzyme N6-(lipoyl)lysine <=> [Dihydrolipoyllysine-residue succinyltransferase] S-succinyldihydrolipoyllysine + CO2 (R01700, EC 1.2.4.2). Catalysed by 2-oxoglutarate dehydrogenase E1 component: 120895189.
(5) [Dihydrolipoyllysine-residue succinyltransferase] S-succinyldihydrolipoyllysine => Succinyl-CoA + Enzyme N6-(dihydrolipoyl)lysine. Succinyl-CoA + Enzyme N6-(dihydrolipoyl)lysine <=> CoA + [Dihydrolipoyllysine-residue succinyltransferase] S-succinyldihydrolipoyllysine (R02570, EC 2.3.1.61). Catalysed by 2-oxoglutarate dehydrogenase E2 component (dihydrolipoamide succinyltransferase): 120894634.
(6) Enzyme N6-(dihydrolipoyl)lysine => Enzyme N6-(lipoyl)lysine. Enzyme N6-(dihydrolipoyl)lysine + NAD+ <=> Enzyme N6-(lipoyl)lysine + NADH + H+ (R07618, EC 1.8.1.4). Catalysed by dihydrolipoyl dehydrogenase: 120904676.
(7) Succinyl-CoA <=> Succinate. GTP + Succinate + CoA <=> GDP + Orthophosphate + Succinyl-CoA (R00432, EC 6.2.1.4). Catalysed by succinyl-CoA synthetase alpha subunit: Scsalpha1 (120893419); succinyl-CoA synthetase beta subunit: ScsbetaG (120893815), ScsbetaA (120908404). Alternatively: ITP + Succinate + CoA <=> IDP + Orthophosphate + Succinyl-CoA (R00727, EC 6.2.1.4). Catalysed by succinyl-CoA synthetase alpha subunit: Scsalpha1; succinyl-CoA synthetase beta subunit: ScsbetaG, ScsbetaA.
(8) Succinate <=> Fumarate. Quinone + Succinate <=> Hydroquinone + Fumarate (R02164, EC 1.3.5.1). Catalysed by succinate dehydrogenase (ubiquinone) flavoprotein subunit: SdhA (120904569); succinate dehydrogenase (ubiquinone) iron-sulfur subunit: SdhB (120894132); succinate dehydrogenase (ubiquinone) cytochrome b560 subunit: 120905140; succinate dehydrogenase (ubiquinone) membrane anchor subunit: SdhD (120905463).
(9) Fumarate <=> (S)-Malate. (S)-Malate <=> Fumarate + H2O (R01082, EC 4.2.1.2). Catalysed by fumarate hydratase, class II: 120903214.
(10) (S)-Malate <=> Oxaloacetate. (S)-Malate + NAD+ <=> Oxaloacetate + NADH + H+ (R00342, EC 1.1.1.37). Catalysed by malate dehydrogenase: Mdh1 (120905161); malate dehydrogenase: Mdh2 (120895411).

## Reaction sequence 4
(1) Propanoyl-CoA => Propenoyl-CoA. Electron-transferring flavoprotein + Propanoyl-CoA <=> Reduced electron-transferring flavoprotein + Propenoyl-CoA (R04432, EC 1.3.8.1). Catalysed by butyryl-CoA dehydrogenase: Arc42 (120895270), 120901915. Alternatively: Propanoyl-CoA + Oxygen <=> Propenoyl-CoA + Hydrogen peroxide (R12356, EC 1.3.3.6). Catalysed by acyl-CoA oxidase: 120900975, 120901548, 120902981, Acox3 (120903367), 120905174.
(2) Propenoyl-CoA => 3-Hydroxypropionyl-CoA. 3-Hydroxypropionyl-CoA <=> Propenoyl-CoA + H2O (R03045, EC 4.2.1.17). Catalysed by enoyl-CoA hydratase: Echs1 (120902701).
(3) 3-Hydroxypropionyl-CoA => 3-Hydroxypropanoate. 3-Hydroxypropanoate + CoA <=> 3-Hydroxypropionyl-CoA + H2O (R03158, EC 3.1.2.4). Catalysed by 3-hydroxyisobutyryl-CoA hydrolase: Hibch (120899811).
(4) 3-Hydroxypropanoate => 3-Oxopropanoate. 3-Hydroxypropanoate + NAD+ <=> 3-Oxopropanoate + NADH + H+ (R01608, EC 1.1.1.59). Catalysed by 3-hydroxyisobutyrate/3-hydroxypropionate dehydrogenase: 120897559.
(5) 3-Oxopropanoate => Acetyl-CoA. 3-Oxopropanoate + CoA + NAD+ <=> Acetyl-CoA + CO2 + NADH + H+ (R00705, EC 1.2.1.18, 1.2.1.27). Catalysed by malonate-semialdehyde dehydrogenase (acetylating) / methylmalonate-semialdehyde dehydrogenase: 120893797. Alternatively: 3-Oxopropanoate + CoA + NADP+ <=> Acetyl-CoA + CO2 + NADPH + H+ (R00706, EC 1.2.1.18). Catalysed by malonate-semialdehyde dehydrogenase (acetylating) / methylmalonate-semialdehyde dehydrogenase: 120893797.

## Reaction sequence 5
(1) Glycine + Lipoylprotein <=> [Protein]-S8-aminomethyldihydrolipoyllysine + CO2 (R03425, EC 1.4.4.2). Catalysed by glycine cleavage system P protein (glycine dehydrogenase): 120894136.
(2) [Protein]-S8-aminomethyldihydrolipoyllysine + Tetrahydrofolate <=> Dihydrolipoylprotein + 5,10-Methylenetetrahydrofolate + Ammonia (R04125, EC 2.1.2.10). Catalysed by glycine cleavage system T protein (aminomethyltransferase): 120898508.
(3) Dihydrolipoylprotein => Lipoylprotein. Dihydrolipoylprotein + NAD+ <=> Lipoylprotein + NADH + H+ (R03815, EC 1.8.1.4). Catalysed by dihydrolipoyl dehydrogenase: 120904676.
(4) From the substrate of step 2: Glycine + Tetrahydrofolate => Ammonia + 5,10-Methylenetetrahydrofolate. Glycine + Tetrahydrofolate + NAD+ <=> 5,10-Methylenetetrahydrofolate + Ammonia + CO2 + NADH + H+ (R01221, EC 1.4.1.27). Catalysed by glycine cleavage system P protein (glycine dehydrogenase): 120894136; dihydrolipoyl dehydrogenase: 120904676; glycine cleavage system T protein (aminomethyltransferase): 120898508; glycine cleavage system H protein: ppl (120893379).

## Reaction sequence 6
(1) 3-Phospho-D-glycerate => 3-Phosphonooxypyruvate. 3-Phospho-D-glycerate + NAD+ <=> 3-Phosphonooxypyruvate + NADH + H+ (R01513, EC 1.1.1.95). Catalysed by D-3-phosphoglycerate dehydrogenase / 2-oxoglutarate reductase: 120904561.
(2) 3-Phosphonooxypyruvate => O-Phospho-L-serine. O-Phospho-L-serine + 2-Oxoglutarate <=> 3-Phosphonooxypyruvate + L-Glutamate (R04173, EC 2.6.1.52). Catalysed by phosphoserine aminotransferase: 120901811.
(3) O-Phospho-L-serine => L-Serine. O-Phospho-L-serine + H2O <=> L-Serine + Orthophosphate (R00582, EC 3.1.3.3). Catalysed by phosphoserine phosphatase: aay (120904866).

## Reaction sequence 7 (genes listed for only part of it)
(1) D-Ribulose 1,5-bisphosphate => 2-Phosphoglycolate + 3-Phospho-D-glycerate. Reaction R03140. No gene is listed for this step.
(2) 2-Phosphoglycolate => Glycolate. 2-Phosphoglycolate + H2O <=> Glycolate + Orthophosphate (R01334, EC 3.1.3.18). Catalysed by phosphoglycolate phosphatase: 120905094.
(3) Glycolate + Oxygen <=> Glyoxylate + Hydrogen peroxide (R00475, EC 1.1.3.15). Catalysed by (S)-2-hydroxy-acid oxidase: Hao (120901751), 120901857.
(4) Hydrogen peroxide => Oxygen. 2 Hydrogen peroxide <=> Oxygen + 2 H2O (R00009, EC 1.11.1.6). Catalysed by catalase: 120899864.
(5) From the product of step 3: Glyoxylate + L-Glutamate => 2-Oxoglutarate + Glycine. Glycine + 2-Oxoglutarate <=> Glyoxylate + L-Glutamate (R00372, EC 2.6.1.44). Catalysed by alanine-glyoxylate transaminase / (R)-3-amino-2-methylpropionate-pyruvate transaminase: 120901399; alanine-glyoxylate transaminase / serine-glyoxylate transaminase / serine-pyruvate transaminase: Agxt (120895868), 120903496.
* Alternative to step 5: Glyoxylate => Glycine. L-Alanine + Glyoxylate <=> Pyruvate + Glycine (R00369, EC 2.6.1.44). Catalysed by alanine-glyoxylate transaminase / (R)-3-amino-2-methylpropionate-pyruvate transaminase: 120901399; alanine-glyoxylate transaminase / serine-glyoxylate transaminase / serine-pyruvate transaminase: Agxt, 120903496.
(6) Glycine => L-Serine. 5,10-Methylenetetrahydrofolate + Glycine + H2O <=> Tetrahydrofolate + L-Serine (R00945, EC 2.1.2.1). Catalysed by glycine hydroxymethyltransferase: Shmt (120906216).
(7) L-Serine + Glyoxylate <=> Hydroxypyruvate + Glycine (R00588, EC 2.6.1.45). Catalysed by alanine-glyoxylate transaminase / serine-glyoxylate transaminase / serine-pyruvate transaminase: Agxt, 120903496.
(8) Hydroxypyruvate => D-Glycerate. Reaction R01388 or R01392. No gene is listed for this step.
(9) D-Glycerate => 3-Phospho-D-glycerate. Reaction R01514. No gene is listed for this step.
(10) From the product of step 7: Glycine => Ammonia. Reaction R01221 (120894136, 120904676, 120898508, ppl), as in step 4 of reaction sequence 5.

## Further reactions
* Crotonoyl-CoA <=> (S)-3-Hydroxybutanoyl-CoA. (S)-3-Hydroxybutanoyl-CoA <=> Crotonoyl-CoA + H2O (R03026, EC 4.2.1.17). Catalysed by enoyl-CoA hydratase: Echs1.
* Acetoacetyl-CoA <=> Acetyl-CoA. 2 Acetyl-CoA <=> CoA + Acetoacetyl-CoA (R00238, EC 2.3.1.9). Catalysed by acetyl-CoA C-acetyltransferase: Acat1 (120900166), Acat2 (120908814).
* D-Erythrose 4-phosphate + Glycerone phosphate => Sedoheptulose 1,7-bisphosphate. Sedoheptulose 1,7-bisphosphate <=> Glycerone phosphate + D-Erythrose 4-phosphate (R01829, EC 4.1.2.13). Catalysed by fructose-bisphosphate aldolase, class I: Ald1.
* Pyruvate => Oxaloacetate. ATP + Pyruvate + HCO3- <=> ADP + Orthophosphate + Oxaloacetate (R00344, EC 6.4.1.1). Catalysed by pyruvate carboxylase: PCB (120908892).
* D-Glycerate => 2-Phospho-D-glycerate. D-Glycerate + ATP <=> 2-Phospho-D-glycerate + ADP (R08572, EC 2.7.1.165). Catalysed by glycerate 2-kinase: 120900610.
* Oxaloacetate <=> L-Aspartate. L-Aspartate + 2-Oxoglutarate <=> Oxaloacetate + L-Glutamate (R00355, EC 2.6.1.1). Catalysed by aspartate aminotransferase, cytoplasmic: Got1 (120893536); aspartate aminotransferase, mitochondrial: Got2 (120902614).
* Pyruvate <=> L-Alanine. L-Alanine + 2-Oxoglutarate <=> Pyruvate + L-Glutamate (R00258, EC 2.6.1.2). Catalysed by alanine transaminase: 120905477.
* Acetate => Acetyl-CoA. ATP + Acetate + CoA <=> AMP + Diphosphate + Acetyl-CoA (R00235, EC 6.2.1.1). Catalysed by acetyl-CoA synthetase: AcCoAS (120893403).
* (S)-Malate <=> Pyruvate + CO2. (S)-Malate + NADP+ <=> Pyruvate + CO2 + NADPH + H+ (R00216, EC 1.1.1.40). Catalysed by malate dehydrogenase (oxaloacetate-decarboxylating)(NADP+): Men-b (120893396), Men (120906759).
* D-Ribose 5-phosphate <=> 5-Phospho-alpha-D-ribose 1-diphosphate. ATP + D-Ribose 5-phosphate <=> AMP + 5-Phospho-alpha-D-ribose 1-diphosphate (R01049, EC 2.7.6.1). Catalysed by ribose-phosphate pyrophosphokinase: Prps (120895436).
* 2-Oxoglutarate <=> L-Glutamate. L-Glutamate + NADP+ + H2O <=> 2-Oxoglutarate + Ammonia + NADPH + H+ (R00248, EC 1.4.1.3). Catalysed by glutamate dehydrogenase (NAD(P)+): bb8 (120894360), Gdh (120902651).
* Pyruvate => Acetyl-CoA. Pyruvate + CoA + NAD+ <=> Acetyl-CoA + CO2 + NADH + H+ (R00209, EC 1.2.1.104). Catalysed by pyruvate dehydrogenase E1 component subunit alpha: 120895398, 120897683; pyruvate dehydrogenase E1 component subunit beta: Pdhb (120902884); dihydrolipoyl dehydrogenase: 120904676; pyruvate dehydrogenase E2 component (dihydrolipoyllysine-residue acetyltransferase): muc (120903558).
* Butanoyl-CoA => Crotonoyl-CoA. Butanoyl-CoA + FAD <=> FADH2 + Crotonoyl-CoA (R01175, EC 1.3.3.6, 1.3.8.1). Catalysed by acyl-CoA oxidase: 120900975, 120901548, 120902981, Acox3, 120905174; butyryl-CoA dehydrogenase: Arc42, 120901915.
* 2-Oxoglutarate => Succinyl-CoA. 2-Oxoglutarate + CoA + NAD+ <=> Succinyl-CoA + CO2 + NADH + H+ (R08549, EC 1.2.1.105). Catalysed by 2-oxoglutarate dehydrogenase E1 component: 120895189; dihydrolipoyl dehydrogenase: 120904676; 2-oxoglutarate dehydrogenase E2 component (dihydrolipoamide succinyltransferase): 120894634.
* alpha-D-Glucose 6-phosphate <=> beta-D-Fructose 6-phosphate (R02740, EC 5.3.1.9). Catalysed by glucose-6-phosphate isomerase: Pgi.
* L-Serine => Ammonia + Pyruvate. L-Serine <=> Pyruvate + Ammonia (R00220, EC 4.3.1.19). Catalysed by threonine dehydratase: 120893641.
* Formaldehyde => Formate. S-Formylglutathione + H2O <=> Formate + Glutathione (R00527, EC 3.1.2.12). Catalysed by S-formylglutathione hydrolase: 120898253.
* Formaldehyde => Formate. S-(Hydroxymethyl)glutathione + NAD+ <=> S-Formylglutathione + NADH + H+ (R06983, EC 1.1.1.284). Catalysed by S-(hydroxymethyl)glutathione dehydrogenase / alcohol dehydrogenase: Fdh (120902606).
* D-Glucono-1,5-lactone => D-Gluconic acid. D-Glucono-1,5-lactone + H2O <=> D-Gluconic acid (R01519, EC 3.1.1.17). Catalysed by gluconolactonase: 120903442.

Name of this pathway: Carbon metabolism - Anopheles arabiensis
KEGG pathway aara01200
Class: Pathway map

Carbon metabolism is the most basic aspect of life. This map presents an overall view of central carbon metabolism, where the number of carbons is shown for each compound denoted by a circle, excluding a cofactor (CoA, CoM, THF, or THMPT) that is replaced by an asterisk. The map contains carbon utilization pathways of glycolysis (map00010), pentose phosphate pathway (map00030), and citrate cycle (map00020), and six known carbon fixation pathways (map00710 and map00720) as well as some pathways of methane metabolism (map00680). The six carbon fixation pathways are: (1) reductive pentose phosphate cycle (Calvin cycle) in plants and cyanobacteria that perform oxygenic photosynthesis, (2) reductive citrate cycle in photosynthetic green sulfur bacteria and some chemolithoautotrophs, (3) 3-hydroxypropionate bi-cycle in photosynthetic green nonsulfur bacteria, two variants of 4-hydroxybutyrate pathways in Crenarchaeota called (4) hydroxypropionate-hydroxybutyrate cycle and (5) dicarboxylate-hydroxybutyrate cycle, and (6) reductive acetyl-CoA pathway in methanogenic bacteria.

## Modules complete in this genome
* Serine biosynthesis, glycerate-3P => serine (M00020)
* Citrate cycle, first carbon oxidation, oxaloacetate => 2-oxoglutarate (M00010)
* Citrate cycle, second carbon oxidation, 2-oxoglutarate => oxaloacetate (M00011)
* Glycolysis, core module involving three-carbon compounds (M00002)
* Pentose phosphate pathway (Pentose phosphate cycle) (M00004)
* PRPP biosynthesis, ribose-5P => PRPP (M00005)
* Pentose phosphate pathway, oxidative phase, glucose-6P => ribulose-5P (M00006)
* Glycolysis (Embden-Meyerhof pathway), glucose => pyruvate (M00001)
* Pentose phosphate pathway, non-oxidative phase, fructose-6P => ribose-5P (M00007)
* Citrate cycle (TCA cycle, Krebs cycle) (M00009)
* Malonate semialdehyde pathway, propanoyl-CoA => acetyl-CoA (M00013)
* Glycine cleavage system (M00621)
* Pyruvate oxidation, pyruvate => acetyl-CoA (M00307)
